One subsystem of Path2Models BMID000000142120, a genome-scale metabolic model of Mycoplasma pneumoniae M129-B7: 1 reaction and 1 gene.
The model assigns no subsystems; reactions are grouped by the KEGG pathway of their KEGG reaction, so a group may be only a fragment of its pathway. Arrows are two-way because the pipeline did not curate directions.

1. ATP:riboflavin 5'-phosphotransferase, EC 2.7.1.26
   H(+) + flavin mononucleotide + ADP <-> riboflavin + ATP  (intracellular)
   Genes: MetaCyc_GJ6Z_165_MONOMER

Subsystem: Riboflavin metabolism